One subsystem of model_aferrooxidans_tese (ruirnunes/MicrobialCommunity), a genome-scale metabolic model of an organism or community that the file does not name: 70 reactions and 24 genes.

1. Tetradecanoyl-CoA + Acetyl-CoA <=> CoA + 3-Oxopalmitoyl-CoA, EC 2.3.1.155, 2.3.1.16
   Tetradecanoyl-CoA + Acetyl-CoA <=> 3-Oxopalmitoyl-CoA + CoA  (cytoplasmic)
   Genes: Afer_0085 or Afer_1370 or Afer_0261

2. (S)-3-Hydroxyhexadecanoyl-CoA + NAD+ <=> 3-Oxopalmitoyl-CoA + NADH + H+, EC 1.1.1.211, 1.1.1.35
   NAD+ + (S)-3-Hydroxyhexadecanoyl-CoA <=> 3-Oxopalmitoyl-CoA + NADH + H+  (cytoplasmic)
   Genes: Afer_0222 or Afer_1375 or Afer_1779 or Afer_0715 or Afer_1527

3. (3R)-3-Hydroxyoctanoyl-[acyl-carrier protein] => trans-Oct-2-enoyl-[acp] + H2O, EC 4.2.1.59, 2.3.1.86, 2.3.1.85
   (3R)-3-Hydroxyoctanoyl-[acyl-carrier protein] => trans-Oct-2-enoyl-[acp] + H2O  (cytoplasmic)
   Genes: Afer_1728

4. trans-Oct-2-enoyl-[acp] + NADPH + H+ => Octanoyl-[acp] + NADP+, EC 1.3.1.104, 1.3.1.10, 2.3.1.86, 2.3.1.85
   trans-Oct-2-enoyl-[acp] + NADPH + H+ => NADP+ + Octanoyl-[acp]  (cytoplasmic)
   Genes: Afer_1057

5. Octanoyl-[acp] + Malonyl-[acyl-carrier protein] => 3-Oxodecanoyl-[acp] + CO2 + Acyl-carrier protein, EC 2.3.1.179, 2.3.1.86, 2.3.1.85, 2.3.1.41
   Malonyl-[acyl-carrier protein] + Octanoyl-[acp] => 3-Oxodecanoyl-[acp] + CO2 + Acyl-carrier protein  (cytoplasmic)
   Genes: Afer_1089

6. Malonyl-CoA + Acyl-carrier protein => CoA + Malonyl-[acyl-carrier protein], EC 2.3.1.86, 2.3.1.85, 2.3.1.39
   Malonyl-CoA + Acyl-carrier protein => Malonyl-[acyl-carrier protein] + CoA  (cytoplasmic)
   Genes: Afer_1085

7. Butyryl-[acp] + Malonyl-[acyl-carrier protein] => 3-Oxohexanoyl-[acp] + CO2 + Acyl-carrier protein, EC 2.3.1.179, 2.3.1.86, 2.3.1.85, 2.3.1.41
   Malonyl-[acyl-carrier protein] + Butyryl-[acp] => CO2 + 3-Oxohexanoyl-[acp] + Acyl-carrier protein  (cytoplasmic)
   Genes: Afer_1089

8. 3-Oxohexanoyl-[acp] + NADPH + H+ => (R)-3-Hydroxyhexanoyl-[acp] + NADP+, EC 1.1.1.100, 2.3.1.86, 2.3.1.85
   NADPH + 3-Oxohexanoyl-[acp] + H+ => NADP+ + (R)-3-Hydroxyhexanoyl-[acp]  (cytoplasmic)
   Genes: Afer_1444 or Afer_1087 or Afer_1630

9. (R)-3-Hydroxyhexanoyl-[acp] => trans-Hex-2-enoyl-[acp] + H2O, EC 4.2.1.59, 2.3.1.86, 2.3.1.85
   (R)-3-Hydroxyhexanoyl-[acp] => H2O + trans-Hex-2-enoyl-[acp]  (cytoplasmic)
   Genes: Afer_1728

10. trans-Hex-2-enoyl-[acp] + NADPH + H+ => Hexanoyl-[acp] + NADP+, EC 1.3.1.104, 1.3.1.10, 2.3.1.86, 2.3.1.85
   NADPH + trans-Hex-2-enoyl-[acp] + H+ => Hexanoyl-[acp] + NADP+  (cytoplasmic)
   Genes: Afer_1057

11. Hexanoyl-[acp] + Malonyl-[acyl-carrier protein] => 3-Oxooctanoyl-[acp] + CO2 + Acyl-carrier protein, EC 2.3.1.179, 2.3.1.86, 2.3.1.85, 2.3.1.41
   Hexanoyl-[acp] + Malonyl-[acyl-carrier protein] => 3-Oxooctanoyl-[acp] + CO2 + Acyl-carrier protein  (cytoplasmic)
   Genes: Afer_1089

12. trans-Hex-2-enoyl-[acp] + NADH + H+ => Hexanoyl-[acp] + NAD+, EC 1.3.1.9
   NADH + trans-Hex-2-enoyl-[acp] + H+ => Hexanoyl-[acp] + NAD+  (cytoplasmic)
   Genes: Afer_1232

13. Acetyl-CoA + Malonyl-[acyl-carrier protein] => Acetoacetyl-[acp] + CoA + CO2, EC 1.14.13.226
   Malonyl-[acyl-carrier protein] + Acetyl-CoA => CoA + CO2 + Acetoacetyl-[acp]  (cytoplasmic)

14. Acetoacetyl-[acp] + NADPH + H+ => (3R)-3-Hydroxybutanoyl-[acyl-carrier protein] + NADP+, EC 1.1.1.100, 2.3.1.86, 2.3.1.85
   NADPH + Acetoacetyl-[acp] + H+ => NADP+ + (3R)-3-Hydroxybutanoyl-[acyl-carrier protein]  (cytoplasmic)
   Genes: Afer_1444 or Afer_1087 or Afer_1630

15. (3R)-3-Hydroxybutanoyl-[acyl-carrier protein] => But-2-enoyl-[acyl-carrier protein] + H2O, EC 4.2.1.59, 2.3.1.86, 2.3.1.85
   (3R)-3-Hydroxybutanoyl-[acyl-carrier protein] => But-2-enoyl-[acyl-carrier protein] + H2O  (cytoplasmic)
   Genes: Afer_1728

16. But-2-enoyl-[acyl-carrier protein] + NADPH + H+ => Butyryl-[acp] + NADP+, EC 1.3.1.104, 1.3.1.10, 2.3.1.86, 2.3.1.85
   But-2-enoyl-[acyl-carrier protein] + NADPH + H+ => NADP+ + Butyryl-[acp]  (cytoplasmic)
   Genes: Afer_1057

17. But-2-enoyl-[acyl-carrier protein] + NADH + H+ => Butyryl-[acp] + NAD+, EC 1.3.1.9
   But-2-enoyl-[acyl-carrier protein] + NADH + H+ => NAD+ + Butyryl-[acp]  (cytoplasmic)
   Genes: Afer_1232

18. Tetradecanoyl-[acp] + Malonyl-[acyl-carrier protein] => 3-Oxohexadecanoyl-[acp] + CO2 + Acyl-carrier protein, EC 2.3.1.179, 2.3.1.86, 2.3.1.85, 2.3.1.41
   Malonyl-[acyl-carrier protein] + Tetradecanoyl-[acp] => CO2 + 3-Oxohexadecanoyl-[acp] + Acyl-carrier protein  (cytoplasmic)
   Genes: Afer_1089

19. 3-Oxohexadecanoyl-[acp] + NADPH + H+ => (3R)-3-Hydroxypalmitoyl-[acyl-carrier protein] + NADP+, EC 1.1.1.100, 2.3.1.86, 2.3.1.85
   NADPH + 3-Oxohexadecanoyl-[acp] + H+ => (3R)-3-Hydroxypalmitoyl-[acyl-carrier protein] + NADP+  (cytoplasmic)
   Genes: Afer_1444 or Afer_1087 or Afer_1630

20. (3R)-3-Hydroxypalmitoyl-[acyl-carrier protein] => trans-Hexadec-2-enoyl-[acp] + H2O, EC 4.2.1.59, 2.3.1.86, 2.3.1.85
   (3R)-3-Hydroxypalmitoyl-[acyl-carrier protein] => trans-Hexadec-2-enoyl-[acp] + H2O  (cytoplasmic)
   Genes: Afer_1728

21. trans-Hexadec-2-enoyl-[acp] + NADPH + H+ => Hexadecanoyl-[acp] + NADP+, EC 1.3.1.104, 1.3.1.10, 2.3.1.86, 2.3.1.85
   NADPH + trans-Hexadec-2-enoyl-[acp] + H+ => NADP+ + Hexadecanoyl-[acp]  (cytoplasmic)
   Genes: Afer_1057

22. Hexadecanoyl-[acp] + H2O => Acyl-carrier protein + Hexadecanoic acid, EC 3.1.2.14, 2.3.1.85
   Hexadecanoyl-[acp] + H2O => Hexadecanoic acid + Acyl-carrier protein  (cytoplasmic)
   Genes: Afer_1834

23. Hexadecanoyl-[acp] + Malonyl-[acyl-carrier protein] => 3-Oxostearoyl-[acp] + Acyl-carrier protein + CO2, EC 2.3.1.199, 2.3.1.179, 2.3.1.41
   Malonyl-[acyl-carrier protein] + Hexadecanoyl-[acp] => CO2 + 3-Oxostearoyl-[acp] + Acyl-carrier protein  (cytoplasmic)
   Genes: Afer_1089

24. 3-Oxostearoyl-[acp] + NADPH + H+ => (R)-3-Hydroxyoctadecanoyl-[acp] + NADP+, EC 1.1.1.100
   NADPH + 3-Oxostearoyl-[acp] + H+ => NADP+ + (R)-3-Hydroxyoctadecanoyl-[acp]  (cytoplasmic)
   Genes: Afer_1630 or Afer_1444 or Afer_1087

25. (R)-3-Hydroxyoctadecanoyl-[acp] => (2E)-Octadecenoyl-[acp] + H2O
   (R)-3-Hydroxyoctadecanoyl-[acp] => (2E)-Octadecenoyl-[acp] + H2O  (cytoplasmic)

26. (2E)-Octadecenoyl-[acp] + NADH + H+ => Octadecanoyl-[acyl-carrier protein] + NAD+, EC 1.3.1.9
   (2E)-Octadecenoyl-[acp] + NADH + H+ => Octadecanoyl-[acyl-carrier protein] + NAD+  (cytoplasmic)
   Genes: Afer_1232

27. trans-Hexadec-2-enoyl-[acp] + NADH + H+ => Hexadecanoyl-[acp] + NAD+, EC 1.3.1.9
   NADH + trans-Hexadec-2-enoyl-[acp] + H+ => NAD+ + Hexadecanoyl-[acp]  (cytoplasmic)
   Genes: Afer_1232

28. Decanoyl-[acp] + Malonyl-[acyl-carrier protein] => 3-Oxododecanoyl-[acp] + CO2 + Acyl-carrier protein, EC 2.3.1.179, 2.3.1.86, 2.3.1.85, 2.3.1.41
   Malonyl-[acyl-carrier protein] + Decanoyl-[acp] => 3-Oxododecanoyl-[acp] + CO2 + Acyl-carrier protein  (cytoplasmic)
   Genes: Afer_1089

29. 3-Oxododecanoyl-[acp] + NADPH + H+ => (R)-3-Hydroxydodecanoyl-[acp] + NADP+, EC 1.1.1.100, 2.3.1.86, 2.3.1.85
   NADPH + 3-Oxododecanoyl-[acp] + H+ => NADP+ + (R)-3-Hydroxydodecanoyl-[acp]  (cytoplasmic)
   Genes: Afer_1444 or Afer_1087 or Afer_1630

30. (R)-3-Hydroxydodecanoyl-[acp] => trans-Dodec-2-enoyl-[acp] + H2O, EC 4.2.1.59, 2.3.1.86, 2.3.1.85
   (R)-3-Hydroxydodecanoyl-[acp] => trans-Dodec-2-enoyl-[acp] + H2O  (cytoplasmic)
   Genes: Afer_1728

31. trans-Dodec-2-enoyl-[acp] + NADH + H+ => Dodecanoyl-[acyl-carrier protein] + NAD+, EC 1.3.1.9
   trans-Dodec-2-enoyl-[acp] + NADH + H+ => NAD+ + Dodecanoyl-[acyl-carrier protein]  (cytoplasmic)
   Genes: Afer_1232

32. Dodecanoyl-[acyl-carrier protein] + Malonyl-[acyl-carrier protein] => 3-Oxotetradecanoyl-[acp] + CO2 + Acyl-carrier protein, EC 2.3.1.179, 2.3.1.86, 2.3.1.85, 2.3.1.41
   Malonyl-[acyl-carrier protein] + Dodecanoyl-[acyl-carrier protein] => 3-Oxotetradecanoyl-[acp] + CO2 + Acyl-carrier protein  (cytoplasmic)
   Genes: Afer_1089

33. 3-Oxotetradecanoyl-[acp] + NADPH + H+ => (3R)-3-Hydroxytetradecanoyl-[acyl-carrier protein] + NADP+, EC 1.1.1.100, 2.3.1.86, 2.3.1.85
   NADPH + 3-Oxotetradecanoyl-[acp] + H+ => NADP+ + (3R)-3-Hydroxytetradecanoyl-[acyl-carrier protein]  (cytoplasmic)
   Genes: Afer_1444 or Afer_1087 or Afer_1630

34. (3R)-3-Hydroxytetradecanoyl-[acyl-carrier protein] => trans-Tetradec-2-enoyl-[acp] + H2O, EC 4.2.1.59, 2.3.1.86, 2.3.1.85
   (3R)-3-Hydroxytetradecanoyl-[acyl-carrier protein] => trans-Tetradec-2-enoyl-[acp] + H2O  (cytoplasmic)
   Genes: Afer_1728

35. trans-Tetradec-2-enoyl-[acp] + NADPH + H+ => Tetradecanoyl-[acp] + NADP+, EC 1.3.1.104, 1.3.1.10, 2.3.1.86, 2.3.1.85
   trans-Tetradec-2-enoyl-[acp] + NADPH + H+ => NADP+ + Tetradecanoyl-[acp]  (cytoplasmic)
   Genes: Afer_1057

36. trans-Tetradec-2-enoyl-[acp] + NADH + H+ => Tetradecanoyl-[acp] + NAD+, EC 1.3.1.9
   trans-Tetradec-2-enoyl-[acp] + NADH + H+ => NAD+ + Tetradecanoyl-[acp]  (cytoplasmic)
   Genes: Afer_1232

37. trans-Dodec-2-enoyl-[acp] + NADPH + H+ => Dodecanoyl-[acyl-carrier protein] + NADP+, EC 1.3.1.104, 1.3.1.10, 2.3.1.86, 2.3.1.85
   trans-Dodec-2-enoyl-[acp] + NADPH + H+ => NADP+ + Dodecanoyl-[acyl-carrier protein]  (cytoplasmic)
   Genes: Afer_1057

38. 3-Oxodecanoyl-[acp] + NADPH => (3R)-3-Hydroxydecanoyl-[acyl-carrier protein] + NADP+, EC 1.1.1.100, 2.3.1.86, 2.3.1.85
   NADPH + 3-Oxodecanoyl-[acp] + H+ => NADP+ + (3R)-3-Hydroxydecanoyl-[acyl-carrier protein]  (cytoplasmic)
   Genes: Afer_1444 or Afer_1087 or Afer_1630

39. (3R)-3-Hydroxydecanoyl-[acyl-carrier protein] => trans-Dec-2-enoyl-[acp] + H2O, EC 4.2.1.59, 2.3.1.86, 2.3.1.85
   (3R)-3-Hydroxydecanoyl-[acyl-carrier protein] => trans-Dec-2-enoyl-[acp] + H2O  (cytoplasmic)
   Genes: Afer_1728

40. trans-Dec-2-enoyl-[acp] + NADPH + H+ => Decanoyl-[acp] + NADP+, EC 1.3.1.104, 1.3.1.10, 2.3.1.86, 2.3.1.85
   NADPH + trans-Dec-2-enoyl-[acp] + H+ => NADP+ + Decanoyl-[acp]  (cytoplasmic)
   Genes: Afer_1057

41. trans-Dec-2-enoyl-[acp] + NADH + H+ => Decanoyl-[acp] + NAD+, EC 1.3.1.9
   trans-Dec-2-enoyl-[acp] + NADH + H+ => Decanoyl-[acp] + NAD+  (cytoplasmic)
   Genes: Afer_1232

42. trans-Oct-2-enoyl-[acp] + NADH + H+ => Octanoyl-[acp] + NAD+, EC 1.3.1.9
   trans-Oct-2-enoyl-[acp] + NADH + H+ => Octanoyl-[acp] + NAD+  (cytoplasmic)
   Genes: Afer_1232

43. (S)-Hydroxydecanoyl-CoA + NAD+ <=> 3-Oxodecanoyl-CoA + NADH + H+, EC 1.1.1.211, 1.1.1.35
   (S)-Hydroxydecanoyl-CoA + NAD+ <=> 3-Oxodecanoyl-CoA + NADH + H+  (cytoplasmic)
   Genes: Afer_0222 or Afer_1375 or Afer_1527

44. Octanoyl-CoA + Acetyl-CoA <=> CoA + 3-Oxodecanoyl-CoA, EC 2.3.1.16
   Octanoyl-CoA + Acetyl-CoA <=> CoA + 3-Oxodecanoyl-CoA  (cytoplasmic)
   Genes: Afer_0085 or Afer_0261 or Afer_1370

45. Decanoyl-CoA + FAD => trans-Dec-2-enoyl-CoA + FADH2, EC 1.3.8.7, 1.3.8.8, 1.3.3.6
   FAD + Decanoyl-CoA => trans-Dec-2-enoyl-CoA + FADH2  (cytoplasmic)
   Genes: Afer_0305

46. (S)-Hydroxydecanoyl-CoA <=> trans-Dec-2-enoyl-CoA + H2O, EC 4.2.1.74, 4.2.1.17
   (S)-Hydroxydecanoyl-CoA <=> trans-Dec-2-enoyl-CoA + H2O  (cytoplasmic)
   Genes: Afer_1779 or Afer_1527 or Afer_1374 or Afer_0222 or Afer_1373 or Afer_1375 or Afer_0587

47. (S)-3-Hydroxyoctanoyl-CoA <=> trans-Oct-2-enoyl-CoA + H2O, EC 4.2.1.74, 4.2.1.17
   (S)-3-Hydroxyoctanoyl-CoA <=> trans-Oct-2-enoyl-CoA + H2O  (cytoplasmic)
   Genes: Afer_0587 or Afer_1779 or Afer_1375 or Afer_1373 or Afer_1374 or Afer_1527 or Afer_0222

48. (S)-3-Hydroxyhexadecanoyl-CoA <=> trans-Hexadec-2-enoyl-CoA + H2O, EC 4.2.1.74, 4.2.1.17
   (S)-3-Hydroxyhexadecanoyl-CoA <=> trans-Hexadec-2-enoyl-CoA + H2O  (cytoplasmic)
   Genes: Afer_1527 or Afer_1373 or Afer_1375 or Afer_0222 or Afer_1779 or Afer_1374 or Afer_0587

49. Hexanoyl-CoA + FAD => trans-Hex-2-enoyl-CoA + FADH2, EC 1.3.8.1, 1.3.8.7, 1.3.8.8, 1.3.3.6
   FAD + Hexanoyl-CoA => trans-Hex-2-enoyl-CoA + FADH2  (cytoplasmic)
   Genes: Afer_0305

50. (S)-Hydroxyhexanoyl-CoA <=> trans-Hex-2-enoyl-CoA + H2O, EC 4.2.1.74, 4.2.1.17
   (S)-Hydroxyhexanoyl-CoA <=> trans-Hex-2-enoyl-CoA + H2O  (cytoplasmic)
   Genes: Afer_1527 or Afer_1779 or Afer_1375 or Afer_0587 or Afer_1373 or Afer_0222 or Afer_1374

51. Acetyl-CoA + Butanoyl-CoA <=> CoA + 3-Oxohexanoyl-CoA, EC 2.3.1.9, 2.3.1.16
   Butanoyl-CoA + Acetyl-CoA <=> 3-Oxohexanoyl-CoA + CoA  (cytoplasmic)
   Genes: Afer_1370 or Afer_0106 or Afer_0085 or Afer_0261

52. (S)-Hydroxyhexanoyl-CoA + NAD+ <=> 3-Oxohexanoyl-CoA + NADH + H+, EC 1.1.1.211, 1.1.1.35
   (S)-Hydroxyhexanoyl-CoA + NAD+ <=> 3-Oxohexanoyl-CoA + NADH + H+  (cytoplasmic)
   Genes: Afer_0222 or Afer_1375 or Afer_1527

53. Octanoyl-CoA + FAD => trans-Oct-2-enoyl-CoA + FADH2, EC 1.3.8.7, 1.3.8.8, 1.3.3.6
   FAD + Octanoyl-CoA => trans-Oct-2-enoyl-CoA + FADH2  (cytoplasmic)
   Genes: Afer_0305

54. (S)-3-Hydroxytetradecanoyl-CoA <=> trans-Tetradec-2-enoyl-CoA + H2O, EC 4.2.1.74, 4.2.1.17
   (S)-3-Hydroxytetradecanoyl-CoA <=> trans-Tetradec-2-enoyl-CoA + H2O  (cytoplasmic)
   Genes: Afer_1779 or Afer_0587 or Afer_1374 or Afer_1527 or Afer_1373 or Afer_0222 or Afer_1375

55. Lauroyl-CoA + FAD => 2-trans-Dodecenoyl-CoA + FADH2, EC 1.3.8.7, 1.3.8.8, 1.3.3.6
   FAD + Lauroyl-CoA => FADH2 + 2-trans-Dodecenoyl-CoA  (cytoplasmic)
   Genes: Afer_0305

56. (S)-3-Hydroxydodecanoyl-CoA <=> 2-trans-Dodecenoyl-CoA + H2O, EC 4.2.1.74, 4.2.1.17
   (S)-3-Hydroxydodecanoyl-CoA <=> H2O + 2-trans-Dodecenoyl-CoA  (cytoplasmic)
   Genes: Afer_0222 or Afer_1779 or Afer_1527 or Afer_1375 or Afer_0587 or Afer_1374 or Afer_1373

57. (S)-3-Hydroxybutanoyl-CoA <=> Crotonoyl-CoA + H2O, EC 4.2.1.17
   (S)-3-Hydroxybutanoyl-CoA <=> H2O + Crotonoyl-CoA  (cytoplasmic)
   Genes: Afer_1375 or Afer_1373 or Afer_1374 or Afer_0222 or Afer_1527 or Afer_0587 or Afer_1779

58. 2 Acetyl-CoA <=> CoA + Acetoacetyl-CoA, EC 2.3.1.9, 2.3.1.16
   2 Acetyl-CoA <=> Acetoacetyl-CoA + CoA  (cytoplasmic)
   Genes: Afer_0106

59. (S)-3-Hydroxybutanoyl-CoA + NAD+ <=> Acetoacetyl-CoA + NADH + H+, EC 1.1.1.35
   (S)-3-Hydroxybutanoyl-CoA + NAD+ <=> Acetoacetyl-CoA + NADH + H+  (cytoplasmic)
   Genes: Afer_1779 or Afer_0715 or Afer_0222 or Afer_1527 or Afer_1375

60. Hexanoyl-CoA + Acetyl-CoA <=> CoA + 3-Oxooctanoyl-CoA, EC 2.3.1.16
   Hexanoyl-CoA + Acetyl-CoA <=> CoA + 3-Oxooctanoyl-CoA  (cytoplasmic)
   Genes: Afer_1370 or Afer_0261 or Afer_0085

61. (S)-3-Hydroxyoctanoyl-CoA + NAD+ <=> 3-Oxooctanoyl-CoA + NADH + H+, EC 1.1.1.211, 1.1.1.35
   NAD+ + (S)-3-Hydroxyoctanoyl-CoA <=> NADH + 3-Oxooctanoyl-CoA + H+  (cytoplasmic)
   Genes: Afer_0222 or Afer_1375 or Afer_1527

62. Decanoyl-CoA + Acetyl-CoA <=> CoA + 3-Oxododecanoyl-CoA, EC 2.3.1.16
   Decanoyl-CoA + Acetyl-CoA <=> CoA + 3-Oxododecanoyl-CoA  (cytoplasmic)
   Genes: Afer_0261 or Afer_0085 or Afer_1370

63. (S)-3-Hydroxydodecanoyl-CoA + NAD+ <=> 3-Oxododecanoyl-CoA + NADH + H+, EC 1.1.1.211, 1.1.1.35
   NAD+ + (S)-3-Hydroxydodecanoyl-CoA <=> NADH + 3-Oxododecanoyl-CoA + H+  (cytoplasmic)
   Genes: Afer_0715 or Afer_1527 or Afer_1375 or Afer_1779 or Afer_0222

64. Palmitoyl-CoA + H2O => CoA + Hexadecanoic acid, EC 3.1.2.22, 3.1.2.2
   Palmitoyl-CoA + H2O => CoA + Hexadecanoic acid  (cytoplasmic)
   Genes: Afer_1834

65. Butanoyl-CoA + FAD => FADH2 + Crotonoyl-CoA, EC 1.3.8.1, 1.3.8.7, 1.3.3.6
   FAD + Butanoyl-CoA => FADH2 + Crotonoyl-CoA  (cytoplasmic)
   Genes: Afer_0305

66. ATP + Acetyl-CoA + HCO3- => ADP + Orthophosphate + Malonyl-CoA, EC 6.4.1.2
   ATP + HCO3- + Acetyl-CoA + H+ => ADP + Orthophosphate + Malonyl-CoA  (cytoplasmic)
   Genes: Afer_0730 or Afer_1032

67. Palmitoyl-CoA + FAD => trans-Hexadec-2-enoyl-CoA + FADH2, EC 1.3.8.7, 1.3.8.8, 1.3.8.9, 1.3.3.6
   FAD + Palmitoyl-CoA => trans-Hexadec-2-enoyl-CoA + FADH2  (cytoplasmic)
   Genes: Afer_0305

68. Lauroyl-CoA + Acetyl-CoA <=> CoA + 3-Oxotetradecanoyl-CoA, EC 2.3.1.16
   Lauroyl-CoA + Acetyl-CoA <=> 3-Oxotetradecanoyl-CoA + CoA  (cytoplasmic)
   Genes: Afer_0085 or Afer_0261 or Afer_1370

69. (S)-3-Hydroxytetradecanoyl-CoA + NAD+ <=> 3-Oxotetradecanoyl-CoA + NADH, EC 1.1.1.211, 1.1.1.35
   NAD+ + (S)-3-Hydroxytetradecanoyl-CoA <=> 3-Oxotetradecanoyl-CoA + NADH + H+  (cytoplasmic)
   Genes: Afer_1779 or Afer_1527 or Afer_1375 or Afer_0715 or Afer_0222

70. Tetradecanoyl-CoA + FAD => trans-Tetradec-2-enoyl-CoA + FADH2, EC 1.3.8.7, 1.3.8.8, 1.3.8.9, 1.3.3.6
   Tetradecanoyl-CoA + FAD => trans-Tetradec-2-enoyl-CoA + FADH2  (cytoplasmic)
   Genes: Afer_0305

Subsystem: Fatty acid metabolism